Methionine and cysteine metabolism in Streptococcus pneumoniae GA16121
Subsystem of AGORA2 Streptococcus pneumoniae GA16121, a genome-scale metabolic model of Streptococcus pneumoniae GA16121, version 2.01. It holds 18 reactions and 20 genes.

1. Methyltransferase (5MTHCYST), EC 2.1.1.-
   5 Methyltetrahydropteroyltri L glutamate + S-Adenosyl-L-homocysteine + H+ <=> S-Adenosyl-L-methionine + Tetrahydropteroyltri L glutamate  (cytosol)
   Genes: SPAR38_RS06305

2. S-adenosylhomocysteine nucleosidase reversible (AHCYSNS_r), EC 3.2.2.9
   S-Adenosyl-L-homocysteine + H2O <=> Adenine + S-Ribosyl-L-homocysteine  (cytosol)
   Genes: SPAR38_RS08155 and SPAR38_RS08155

3. S-ribosylhomocysteine cleavage enzyme (RHCCE), EC 4.4.1.21
   S-Ribosyl-L-homocysteine => 4,5-dihydroxy-2,3-pentanedione + L-homocysteine  (cytosol)
   Genes: SPAR38_RS05270

4. Cystathionine Beta-Synthase (CYSTS), EC 4.2.1.22
   L-homocysteine + L-serine => L-cystathionine + H2O  (cytosol)
   Genes: 760779.3.2236_5.peg

5. cystathionine b-lyase (CYSTL), EC 4.4.1.8
   L-cystathionine + H2O => L-homocysteine + Ammonium + Pyruvate  (cytosol)
   Genes: 760779.3.658_18.peg

6. 5 methyltetrahydropteroyltriglutamate homocysteine S methyltransferase (MTHPTGHM), EC 2.1.1.14
   5 Methyltetrahydropteroyltri L glutamate + L-homocysteine => L-methionine + Tetrahydropteroyltri L glutamate  (cytosol)
   Genes: 760779.3.576_18.peg

7. Methionine Adenosyltransferase (METAT), EC 2.5.1.6
   ATP + H2O + L-methionine => S-Adenosyl-L-methionine + phosphate + Diphosphate  (cytosol)
   Genes: SPAR38_RS07065

8. L-methionine-S-oxide reductase, reversible (METSOXR1r), EC 1.8.4.13, 1.8.4.14
   L-Methionine Sulfoxide + Reduced thioredoxin <=> H2O + L-methionine + Oxidized thioredoxin  (cytosol)
   Genes: SPAR38_RS09615 or SPAR38_RS06620

9. cysteine synthase (Thiosulfate) (CYSS3r), EC 2.5.1.47
   O-Acetyl-L-serine + Reduced thioredoxin + thiosulfate(2-) <=> Acetate + L-cysteine + H+ + Sulfite + Oxidized thioredoxin  (cytosol)
   Genes: SPAR38_RS14370

10. Cysteine Desulfhydrase (CYSDS), EC 4.4.1.1
   L-cysteine + H2O => Hydrogen sulfide + Ammonium + Pyruvate  (cytosol)
   Genes: SPAR38_RS06685

11. O-acetylhomoserine (thiol)-lyase (AHSERL2), EC 2.5.1.49
   O-Acetyl-L-homoserine + Hydrogen sulfide => Acetate + H+ + L-homocysteine  (cytosol)
   Genes: 760779.3.1175.peg or 760779.3.1176.peg

12. cysteine synthase (CYSS), EC 2.5.1.47
   O-Acetyl-L-serine + Hydrogen sulfide => Acetate + L-cysteine + H+  (cytosol)
   Genes: 760779.3.2236_5.peg

13. O-Acetyl-L-homoserine succinate-lyase (adding cysteine) (METB1), EC 2.5.1.48
   O-Acetyl-L-homoserine + L-cysteine => Acetate + L-cystathionine + H+  (cytosol)
   Genes: 760779.3.1450.peg

14. O-succinylhomoserine lyase reversible (SHSL1r), EC 4.2.99.9
   L-cysteine + O-Succinyl-L-homoserine <=> L-cystathionine + H+ + Succinate  (cytosol)
   Genes: SPAR38_RS10405

15. O-succinylhomoserine lyase (elimination), reversible (SHSL4r), EC 4.2.99.9
   H2O + O-Succinyl-L-homoserine <=> 2-Oxobutanoate + H+ + Ammonium + Succinate  (cytosol)
   Genes: SPAR38_RS10405

16. homoserine O-succinyltransferase (HSST), EC 2.3.1.46
   L-homoserine + Succinyl-CoA => CoA + O-Succinyl-L-homoserine  (cytosol)
   Genes: 760779.3.1557.peg

17. Serine acetyltransferase (EC 2.3.1.30) (SERATi)
   Acetyl-CoA + L-serine => O-Acetyl-L-serine + CoA  (cytosol)
   Genes: 760779.3.2113_3.peg or 760779.3.579_1.peg

18. L-Serine Ammonia-Lyase Ec:4.3.1.17 (r0060)
   L-serine => Ammonium + Pyruvate  (cytosol)
   Genes: SPAR38_RS04110 and SPAR38_RS04105

Genes: SPAR38_RS06305, SPAR38_RS08155, 760779.3.1175.peg, 760779.3.1176.peg, SPAR38_RS06685, 760779.3.2236_5.peg, SPAR38_RS14370, 760779.3.658_18.peg, 760779.3.1557.peg, SPAR38_RS07065, 760779.3.1450.peg, SPAR38_RS09615, SPAR38_RS06620, 760779.3.576_18.peg, SPAR38_RS05270, 760779.3.2113_3.peg, 760779.3.579_1.peg, SPAR38_RS10405, SPAR38_RS04110, SPAR38_RS04105